Inositol phosphate metabolism in Chlamydia trachomatis serovar G (strain G/9301)
Subsystem of Path2Models BMID000000142752, a genome-scale metabolic model of Chlamydia trachomatis serovar G (strain G/9301). It holds 1 reaction and 2 genes.
The model assigns no subsystems; reactions are grouped by the KEGG pathway of their KEGG reaction, so a group may be only a fragment of its pathway. Arrows are two-way because the pipeline did not curate directions.

reaction | equation | compartment | EC | gene rule | PMID
MNXR5115_i: D-glyceraldehyde-3-phosphate aldose-ketose-isomerase | glycerone phosphate <=> D-glyceraldehyde 3-phosphate | intracellular | 5.3.1.1 | CTG9301_01680 or MetaCyc_GJU4_346_MONOMER | -

Genes: CTG9301_01680, MetaCyc_GJU4_346_MONOMER